One subsystem of SRR9222173.asm1 (Gibbons-Lab/2021_microbiome_course_data), a genome-scale metabolic model of an organism or community that the file does not name: 44 reactions and 32 genes.
The model file names no subsystems; reactions are grouped by the subsystem or pathway that their identifiers have in BiGG, VMH, KEGG or MetaCyc, so a group may be only a fragment of its pathway.

- (R)-3-Hydroxyoctanoyl-[acyl-carrier protein] -> H2O + Trans-Oct-2-enoyl-[acyl-carrier protein] in the cytosol. 3-hydroxyacyl-[acyl-carrier-protein] dehydratase (n-C8:0) (EC 2.3.1.-, 2.3.1.85, 2.3.1.86, 4.2.1.58, 4.2.1.59, 4.2.1.61), encoded by k141_77_265.
- H+ + Nicotinamide adenine dinucleotide - reduced + Trans-Oct-2-enoyl-[acyl-carrier protein] -> Nicotinamide adenine dinucleotide + Octanoyl-ACP (n-C8:0ACP) in the cytosol. Enoyl-[acyl-carrier-protein] reductase (NADH) (n-C8:0) (EC 2.3.1.-), encoded by k141_15_5 or k141_48_246.
- H2O + Octanoyl-ACP (n-C8:0ACP) -> Acyl carrier protein + H+ + Octanoate (n-C8:0) in the cytosol. Fatty-acyl-ACP hydrolase (EC 3.1.2.21), no gene assigned.
- Acyl carrier protein + ATP + Tetradecenoate (n-C14:1) -> AMP + Diphosphate + Cis-tetradec-7-enoyl-[acyl-carrier protein] (n-C14:1) in the cytosol. Acyl-[acyl-carrier-protein] synthetase  (n-C14:1) (EC 6.2.1.20), encoded by k141_13_19 or (k141_13_19 and k141_45_30) or (k141_45_30 and k141_48_239).
- Acyl carrier protein + ATP + Hexadecenoate (n-C16:1) -> AMP + Cis-hexadec-9-enoyl-[acyl-carrier protein] (n-C16:1) + Diphosphate in the cytosol. Acyl-[acyl-carrier-protein] synthetase  (n-C16:1), encoded by k141_13_19 or (k141_13_19 and k141_45_30) or (k141_45_30 and k141_48_239).
- Acyl carrier protein + ATP + Dodecanoate (n-C12:0) -> AMP + Dodecanoyl-ACP (n-C12:0ACP) + Diphosphate in the cytosol. Acyl-[acyl-carrier-protein] synthetase  (n-C12:0) (EC 6.2.1.), encoded by k141_13_19 or (k141_13_19 and k141_45_30) or (k141_45_30 and k141_48_239).
- Acyl carrier protein + ATP + Octanoate (n-C8:0) -> AMP + Octanoyl-ACP (n-C8:0ACP) + Diphosphate in the cytosol. Acyl-[acyl-carrier-protein] synthetase  (n-C8:0) (EC 6.2.1.), encoded by k141_13_19 or (k141_13_19 and k141_45_30) or (k141_45_30 and k141_48_239).
- H+ + Nicotinamide adenine dinucleotide phosphate - reduced + Trans-Oct-2-enoyl-[acyl-carrier protein] -> Nicotinamide adenine dinucleotide phosphate + Octanoyl-ACP (n-C8:0ACP) in the cytosol. Enoyl-[acyl-carrier-protein] reductase (NADPH) (n-C8:0) (EC 2.3.1.86), encoded by k141_48_246.
- 2 D-Alanine + ATP <-> ADP + D-Alanyl-D-alanine + H+ + Phosphate in the cytosol. D-alanine-D-alanine ligase (reversible) (EC 6.3.2.4), encoded by k141_76_61.
- D-Alanyl-D-alanine + ATP + UDP-N-acetylmuramoyl-L-alanyl-D-gamma-glutamyl-meso-2,6-diaminopimelate -> ADP + H+ + Phosphate + UDP-N-acetylmuramoyl-L-alanyl-D-glutamyl-meso-2,6-diaminopimeloyl-D-alanyl-D-alanine in the cytosol. UDP-N-acetylmuramoyl-L-alanyl-D-glutamyl-meso-2,6-diaminopimeloyl-D-alanyl-D-alanine synthetase (EC 6.3.2.10), encoded by k141_48_531 or k141_48_549.
- Undecaprenyl phosphate + UDP-N-acetylmuramoyl-L-alanyl-D-glutamyl-meso-2,6-diaminopimeloyl-D-alanyl-D-alanine -> Undecaprenyl-diphospho-N-acetylmuramoyl-L-alanyl-D-glutamyl-meso-2,6-diaminopimeloyl-D-alanyl-D-alanine + UMP in the cytosol. Phospho-N-acetylmuramoyl-pentapeptide-transferase (meso-2,6-diaminopimelate) (EC 2.7.8.13), encoded by k141_76_239.
- UDP-N-acetyl-D-glucosamine + Undecaprenyl-diphospho-N-acetylmuramoyl-L-alanyl-D-glutamyl-meso-2,6-diaminopimeloyl-D-alanyl-D-alanine -> H+ + Undecaprenyl-diphospho-N-acetylmuramoyl-(N-acetylglucosamine)-L-ala-D-glu-meso-2,6-diaminopimeloyl-D-ala-D-ala + UDP in the cytosol. UDP-N-acetylglucosamine-N-acetylmuramyl-(pentapeptide)pyrophosphoryl-undecaprenol N-acetylglucosamine transferase (EC 2.4.1.227), encoded by k141_76_242.
- ATP [cytosol] + Coenzyme A [cytosol] + Decanoate (n-C10:0) [periplasm] + H+ [periplasm] -> AMP [cytosol] + Decanoyl-CoA (n-C10:0CoA) [cytosol] + H+ [cytosol] + Diphosphate [cytosol]. Fatty-acid-CoA ligase (decanoate transport via vectoral Co-A coupling), encoded by k141_13_19 or k141_45_93 or k141_77_180.
- Decanoyl-CoA (n-C10:0CoA) + H2O -> Coenzyme A + Decanoate (n-C10:0) + H+ in the cytosol. Fatty-acid-CoA thioesterase (decanoate) (EC 3.1.2.2), no gene assigned.
- ATP [cytosol] + Coenzyme A [cytosol] + Dodecanoate (n-C12:0) [periplasm] + H+ [periplasm] -> AMP [cytosol] + Dodecanoyl-CoA (n-C12:0CoA) [cytosol] + H+ [cytosol] + Diphosphate [cytosol]. Fatty-acid-CoA ligase (dodecanoate transport via vectoral Co-A coupling), encoded by k141_13_19 or k141_45_93 or k141_77_180.
- Dodecanoyl-CoA (n-C12:0CoA) + H2O -> Coenzyme A + Dodecanoate (n-C12:0) + H+ in the cytosol. Fatty-acid-CoA thioesterase (dodecanoate) (EC 3.1.2.2), no gene assigned.
- ATP [cytosol] + Coenzyme A [cytosol] + H+ [periplasm] + Tetradecanoate (n-C14:0) [periplasm] -> AMP [cytosol] + H+ [cytosol] + Diphosphate [cytosol] + Tetradecanoyl-CoA (n-C14:0CoA) [cytosol]. Fatty-acid-CoA ligase (tetradecanoate transport via vectoral Co-A coupling), encoded by k141_13_19 or k141_45_93 or k141_77_180.
- H2O + Tetradecanoyl-CoA (n-C14:0CoA) -> Coenzyme A + H+ + Tetradecanoate (n-C14:0) in the cytosol. Fatty-acid-CoA thioesterase (tetradecanoate) (EC 3.1.2.2), no gene assigned.
- ATP [cytosol] + Coenzyme A [cytosol] + H+ [periplasm] + Tetradecenoate (n-C14:1) [periplasm] -> AMP [cytosol] + H+ [cytosol] + Diphosphate [cytosol] + Tetradecenoyl-CoA (n-C14:1CoA) [cytosol]. Fatty-acid-CoA ligase (tetradecenoate transport via vectoral Co-A coupling), encoded by k141_13_19 or k141_45_93 or k141_77_180.
- H2O + Tetradecenoyl-CoA (n-C14:1CoA) -> Coenzyme A + H+ + Tetradecenoate (n-C14:1) in the cytosol. Fatty-acid-CoA thioesterase (tetradecenoate), no gene assigned.
- ATP [cytosol] + Coenzyme A [cytosol] + H+ [periplasm] + Hexadecanoate (n-C16:0) [periplasm] -> AMP [cytosol] + H+ [cytosol] + Palmitoyl-CoA (n-C16:0CoA) [cytosol] + Diphosphate [cytosol]. Fatty-acid-CoA ligase (hexadecanoate transport via vectoral Co-A coupling), encoded by k141_13_19 or k141_45_93 or k141_77_180.
- H2O + Palmitoyl-CoA (n-C16:0CoA) -> Coenzyme A + H+ + Hexadecanoate (n-C16:0) in the cytosol. Fatty-acid-CoA thioesterase (hexadecanoate) (EC 3.1.2.2, 3.1.2.22), no gene assigned.
- ATP [cytosol] + Coenzyme A [cytosol] + H+ [periplasm] + Hexadecenoate (n-C16:1) [periplasm] -> AMP [cytosol] + H+ [cytosol] + Hexadecenoyl-CoA (n-C16:1CoA) [cytosol] + Diphosphate [cytosol]. Fatty-acid-CoA ligase (hexadecenoate transport via vectoral Co-A coupling), encoded by k141_13_19 or k141_45_93 or k141_77_180.
- ATP [cytosol] + Coenzyme A [cytosol] + H+ [periplasm] + Octadecanoate (n-C18:0) [periplasm] -> AMP [cytosol] + H+ [cytosol] + Diphosphate [cytosol] + Stearoyl-CoA (n-C18:0CoA) [cytosol]. Fatty-acid-CoA ligase (octadecanoate transport via vectoral Co-A coupling), encoded by k141_13_19 or k141_45_93 or k141_77_180.
- ATP [cytosol] + Coenzyme A [cytosol] + H+ [periplasm] + Octadecenoate (n-C18:1) [periplasm] -> AMP [cytosol] + H+ [cytosol] + Octadecenoyl-CoA (n-C18:1CoA) [cytosol] + Diphosphate [cytosol]. Fatty-acid-CoA ligase (octadecenoate transport via vectoral Co-A coupling), encoded by k141_13_19 or k141_45_93 or k141_77_180.
- H2O + Octadecenoyl-CoA (n-C18:1CoA) -> Coenzyme A + H+ + Octadecenoate (n-C18:1) in the cytosol. Fatty-acid-CoA thioesterase (octadecenoate), no gene assigned.
- ATP [cytosol] + Coenzyme A [cytosol] + H+ [periplasm] + Hexanoate (n-C6:0) [periplasm] -> AMP [cytosol] + H+ [cytosol] + Hexanoyl-CoA (n-C6:0CoA) [cytosol] + Diphosphate [cytosol]. Fatty-acid-CoA ligase (hexanoate transport via vectoral Co-A coupling), encoded by k141_13_19 or k141_45_93 or k141_77_180.
- H2O + Hexanoyl-CoA (n-C6:0CoA) -> Coenzyme A + H+ + Hexanoate (n-C6:0) in the cytosol. Fatty-acid-CoA thioesterase (hexanoate), no gene assigned.
- ATP [cytosol] + Coenzyme A [cytosol] + H+ [periplasm] + Octanoate (n-C8:0) [periplasm] -> AMP [cytosol] + H+ [cytosol] + Octanoyl-CoA (n-C8:0CoA) [cytosol] + Diphosphate [cytosol]. Fatty-acid-CoA ligase (octanoate transport via vectoral Co-A coupling), encoded by k141_13_19 or k141_45_93 or k141_77_180.
- Acetyl-CoA + D-Glucosamine 1-phosphate -> N-Acetyl-D-glucosamine 1-phosphate + Coenzyme A + H+ in the cytosol. Glucosamine-1-phosphate N-acetyltransferase (EC 2.3.1.157, 2.3.1.4), encoded by k141_17_46 or k141_26_45 or k141_26_9 or k141_82_568.
- N-Acetyl-D-glucosamine 1-phosphate + H+ + UTP -> Diphosphate + UDP-N-acetyl-D-glucosamine in the cytosol. UDP-N-acetylglucosamine diphosphorylase (EC 2.7.7.23), encoded by k141_17_46 or k141_26_45 or k141_26_9 or k141_82_568.
- Phosphoenolpyruvate + UDP-N-acetyl-D-glucosamine -> Phosphate + UDP-N-acetyl-3-O-(1-carboxyvinyl)-D-glucosamine in the cytosol. UDP-N-acetylglucosamine 1-carboxyvinyltransferase (EC 2.5.1.7), encoded by k141_14_53.
- H+ + Nicotinamide adenine dinucleotide phosphate - reduced + UDP-N-acetyl-3-O-(1-carboxyvinyl)-D-glucosamine -> Nicotinamide adenine dinucleotide phosphate + UDP-N-acetylmuramate in the cytosol. UDP-N-acetylenolpyruvoylglucosamine reductase (EC 1.3.1.98), encoded by k141_82_450.
- L-Alanine + ATP + UDP-N-acetylmuramate -> ADP + H+ + Phosphate + UDP-N-acetylmuramoyl-L-alanine in the cytosol. UDP-N-acetylmuramoyl-L-alanine synthetase (EC 6.3.2.8), encoded by k141_76_243.
- ATP + D-Glutamate + UDP-N-acetylmuramoyl-L-alanine -> ADP + H+ + Phosphate + UDP-N-acetylmuramoyl-L-alanyl-D-glutamate in the cytosol. UDP-N-acetylmuramoyl-L-alanyl-D-glutamate synthetase (EC 6.3.2.9), encoded by k141_76_240.
- Meso-2,6-Diaminoheptanedioate + ATP + UDP-N-acetylmuramoyl-L-alanyl-D-glutamate -> ADP + H+ + Phosphate + UDP-N-acetylmuramoyl-L-alanyl-D-gamma-glutamyl-meso-2,6-diaminopimelate in the cytosol. UDP-N-acetylmuramoyl-L-alanyl-D-glutamyl-meso-2,6-diaminopimelate synthetase (EC 6.3.2.13), encoded by k141_76_238.
- D-Glucose 1-phosphate + H+ + UTP -> Diphosphate + UDPglucose in the cytosol. UTP-glucose-1-phosphate uridylyltransferase (irreversible) (EC 2.7.7.64, 2.7.7.9), encoded by k141_48_76 or k141_83_10.
- D-Glutamate <-> L-Glutamate in the cytosol. Glutamate racemase (EC 5.1.1.3), encoded by k141_48_173.
- GDP + H+ + D-Mannose 1-phosphate -> GDP-D-mannose + Phosphate in the cytosol. Mannose-1-phosphate guanylyltransferase (GDP) (EC 2.7.7.22), encoded by k141_69_1 or k141_74_34 or k141_83_10.
- H2O + 1D-myo-Inositol 1-phosphate -> Myo-Inositol + Phosphate in the cytosol. Myo-inositol 1-phosphatase (EC 3.1.3.25), encoded by k141_76_69 or k141_82_106.
- D-Glucosamine 1-phosphate <-> D-Glucosamine 6-phosphate in the cytosol. Phosphoglucosamine mutase (EC 5.4.2.10), encoded by k141_15_96 or k141_77_273.
- H2O + Undecaprenyl diphosphate -> H+ + Phosphate + Undecaprenyl phosphate in the cytosol. Undecaprenyl-diphosphatase, encoded by k141_77_27.
- H2O + Undecaprenyl diphosphate -> H+ + Phosphate + Undecaprenyl phosphate in the extracellular space. Undecaprenyl-diphosphatase (periplasm), encoded by k141_77_27.
- D-Fructose 6-phosphate + L-Glutamine -> D-Glucosamine 6-phosphate + L-Glutamate in the cytosol. Glutamine-fructose-6-phosphate transaminase (EC 2.6.1.16), no gene assigned.

Subsystem: Cell Envelope Biosynthesis